One subsystem of ecModel_batch (SysBioChalmers/EnzymeConstrained_humanModels), a genome-scale metabolic model of Homo sapiens: 43 reactions and 17 genes.

- ATP + H+ + selenate → pmet_HMR_7128 in the cytosol. (arm), encoded by PAPSS1 or PAPSS2.
- 6.3131e-05 prot_O43252 [extracellular] + pmet_HMR_7128 [cytosol] → adenylylselenate [cytosol] + PPi [cytosol]. (No1), encoded by PAPSS1.
- adenylylselenate + ATP → pmet_HMR_7129 in the cytosol. (arm), encoded by PAPSS1 or PAPSS2.
- 6.3131e-05 prot_O43252 [extracellular] + pmet_HMR_7129 [cytosol] → 3-phosphoadenylylselenate [cytosol] + ADP [cytosol] + H+ [cytosol]. (No1), encoded by PAPSS1.
- 3-phosphoadenylylselenate + NADPH → H+ + NADP+ + PAP + selenite in the cytosol. HMR_7130, no gene assigned.
- 4 H+ + 3 NADPH + selenite → pmet_HMR_7131 in the cytosol. (arm), encoded by TXNRD2 or TXNRD3 or TXNRD1.
- 2.5025e-05 prot_Q9NNW7 [extracellular] + pmet_HMR_7131 [cytosol] → 3 H2O [cytosol] + 3 NADP+ [cytosol] + selenide [cytosol]. (No1), encoded by TXNRD2.
- alanine [cytosol] + H+ [cytosol] + pyridoxal-phosphate [cytosol] + selenide [cytosol] + 6.0386e-06 prot_Q96I15 [extracellular] → pyridoxine-phosphate [cytosol] + selenocysteine [cytosol]. (No1), encoded by SCLY.
- pyridoxine-phosphate [cytosol] + selenocysteine [cytosol] + 6.0386e-06 prot_Q96I15 [extracellular] → alanine [cytosol] + H+ [cytosol] + pyridoxal-phosphate [cytosol] + selenide [cytosol]. (reversible) (No1), encoded by SCLY.
- 3 H2O + 3 NADP+ + selenide → pmet_HMR_7131_REV in the cytosol. (reversible) (arm), encoded by TXNRD2 or TXNRD3 or TXNRD1.
- 5.9647e-06 prot_Q9NNW7 [extracellular] + pmet_HMR_7131_REV [cytosol] → 4 H+ [cytosol] + 3 NADPH [cytosol] + selenite [cytosol]. (reversible) (No1), encoded by TXNRD2.
- 5.9647e-06 prot_Q86VQ6 [extracellular] + pmet_HMR_7131_REV [cytosol] → 4 H+ [cytosol] + 3 NADPH [cytosol] + selenite [cytosol]. (reversible) (No2), encoded by TXNRD3.
- 5.9647e-06 prot_Q16881 [extracellular] + pmet_HMR_7131_REV [cytosol] → 4 H+ [cytosol] + 3 NADPH [cytosol] + selenite [cytosol]. (reversible) (No3), encoded by TXNRD1.
- SAM + selenocysteine → H+ + SAH + se-methyl-L-selenocysteine in the cytosol. (reversible) (EC 2.1.1.9), no gene assigned.
- H+ + SAH + se-methyl-L-selenocysteine → SAM + selenocysteine in the cytosol. HMR_7140 (EC 2.1.1.9), no gene assigned.
- 2-oxobutyrate [cytosol] + H+ [cytosol] + NH3 [cytosol] + selenocysteine [cytosol] + 3.7037e-05 prot_P32929 [extracellular] → H2O [cytosol] + selenocystathionine [cytosol]. (reversible) (No1), encoded by CTH.
- H2O [cytosol] + selenocystathionine [cytosol] + 3.7037e-05 prot_P32929 [extracellular] → 2-oxobutyrate [cytosol] + H+ [cytosol] + NH3 [cytosol] + selenocysteine [cytosol]. (No1), encoded by CTH.
- 2-oxobutyrate [cytosol] + H+ [cytosol] + methaneselenol [cytosol] + NH3 [cytosol] + 3.7037e-05 prot_P32929 [extracellular] → H2O [cytosol] + selenomethionine [cytosol]. (reversible) (No1), encoded by CTH.
- H2O [cytosol] + selenomethionine [cytosol] + 3.7037e-05 prot_P32929 [extracellular] → 2-oxobutyrate [cytosol] + H+ [cytosol] + methaneselenol [cytosol] + NH3 [cytosol]. (No1), encoded by CTH.
- ATP + H2O + selenomethionine → pmet_HMR_7139 in the cytosol. (arm), encoded by MAT2B or MAT2A.
- 3.1458 prot_Q9NZL9 [extracellular] + pmet_HMR_7139 [cytosol] → Pi [cytosol] + PPi [cytosol] + se-adenosylselenomethionine [cytosol]. (No1), encoded by MAT2B.
- Pi + PPi + se-adenosylselenomethionine → pmet_HMR_7139_REV in the cytosol. (reversible) (arm), encoded by MAT2B or MAT2A.
- 4.1708e-07 prot_Q9NZL9 [extracellular] + pmet_HMR_7139_REV [cytosol] → ATP [cytosol] + H2O [cytosol] + selenomethionine [cytosol]. (reversible) (No1), encoded by MAT2B.
- 4.1708e-07 prot_P31153 [extracellular] + pmet_HMR_7139_REV [cytosol] → ATP [cytosol] + H2O [cytosol] + selenomethionine [cytosol]. (reversible) (No2), encoded by MAT2A.
- 3.1458 prot_P31153 [extracellular] + pmet_HMR_7139 [cytosol] → Pi [cytosol] + PPi [cytosol] + se-adenosylselenomethionine [cytosol]. (No2), encoded by MAT2A.
- H2O [cytosol] + selenocystathionine [cytosol] + 7.1225e-06 prot_P35520 [extracellular] → selenohomocysteine [cytosol] + serine [cytosol]. (No1), encoded by CBS.
- adenosine + selenohomocysteine → pmet_HMR_7136_REV in the cytosol. (reversible) (arm), encoded by AHCY or AHCYL2 or AHCYL1.
- 4.1671e-08 prot_P23526 [extracellular] + pmet_HMR_7136_REV [cytosol] → H2O [cytosol] + se-adenosyl-L-selenohomocysteine [cytosol]. (reversible) (No1), encoded by AHCY.
- H2O + se-adenosyl-L-selenohomocysteine → pmet_HMR_7136 in the cytosol. (arm), encoded by AHCY or AHCYL2 or AHCYL1.
- 4.1671e-08 prot_P23526 [extracellular] + pmet_HMR_7136 [cytosol] → adenosine [cytosol] + selenohomocysteine [cytosol]. (No1), encoded by AHCY.
- 4.1671e-08 prot_Q96HN2 [extracellular] + pmet_HMR_7136 [cytosol] → adenosine [cytosol] + selenohomocysteine [cytosol]. (No2), encoded by AHCYL2.
- 4.1671e-08 prot_O43865 [extracellular] + pmet_HMR_7136 [cytosol] → adenosine [cytosol] + selenohomocysteine [cytosol]. (No3), encoded by AHCYL1.
- 4.1671e-08 prot_Q96HN2 [extracellular] + pmet_HMR_7136_REV [cytosol] → H2O [cytosol] + se-adenosyl-L-selenohomocysteine [cytosol]. (reversible) (No2), encoded by AHCYL2.
- 4.1671e-08 prot_O43865 [extracellular] + pmet_HMR_7136_REV [cytosol] → H2O [cytosol] + se-adenosyl-L-selenohomocysteine [cytosol]. (reversible) (No3), encoded by AHCYL1.
- H2O [cytosol] + se-methyl-L-selenocysteine [cytosol] + 6.0386e-06 prot_Q96I15 [extracellular] → H+ [cytosol] + methaneselenol [cytosol] + NH3 [cytosol] + pyruvate [cytosol]. (No1), encoded by SCLY.
- 2.5025e-05 prot_Q86VQ6 [extracellular] + pmet_HMR_7131 [cytosol] → 3 H2O [cytosol] + 3 NADP+ [cytosol] + selenide [cytosol]. (No2), encoded by TXNRD3.
- 2.5025e-05 prot_Q16881 [extracellular] + pmet_HMR_7131 [cytosol] → 3 H2O [cytosol] + 3 NADP+ [cytosol] + selenide [cytosol]. (No3), encoded by TXNRD1.
- 6.3131e-05 prot_O95340 [extracellular] + pmet_HMR_7129 [cytosol] → 3-phosphoadenylylselenate [cytosol] + ADP [cytosol] + H+ [cytosol]. (No2), encoded by PAPSS2.
- 6.3131e-05 prot_O95340 [extracellular] + pmet_HMR_7128 [cytosol] → adenylylselenate [cytosol] + PPi [cytosol]. (No2), encoded by PAPSS2.
- DNA + se-adenosylselenomethionine → pmet_HMR_8640 in the nucleus. (arm), encoded by (DNMT3B and DNMT1) or TRDMT1 or DNMT3A.
- 0.021368 prot_P26358 [extracellular] + 0.021368 prot_Q9UBC3 [extracellular] + pmet_HMR_8640 [nucleus] → DNA-5-methylcytosine [nucleus] + H+ [nucleus] + se-adenosyl-L-selenohomocysteine [nucleus]. (No1), encoded by DNMT3B and DNMT1.
- 0.021368 prot_O14717 [extracellular] + pmet_HMR_8640 [nucleus] → DNA-5-methylcytosine [nucleus] + H+ [nucleus] + se-adenosyl-L-selenohomocysteine [nucleus]. (No2), encoded by TRDMT1.
- 0.021368 prot_Q9Y6K1 [extracellular] + pmet_HMR_8640 [nucleus] → DNA-5-methylcytosine [nucleus] + H+ [nucleus] + se-adenosyl-L-selenohomocysteine [nucleus]. (No3), encoded by DNMT3A.

Genes: PAPSS1, PAPSS2, TXNRD2, TXNRD3, TXNRD1, SCLY, CTH, CBS, AHCY, AHCYL2, AHCYL1, MAT2B, MAT2A, DNMT3B, DNMT1, TRDMT1, DNMT3A

Subsystem: Metabolism of other amino acids